Cardiolipin Biosynthesis CL(8:0/12:0/a-13:0/i-17:0) (SMP0305142)

Organism: Mus musculus
Category: Metabolite Pathway / Metabolic

Summary:
Cardiolipin (CL) is an important component of the inner mitochondrial membrane where it constitutes about 20% of the total lipid composition. It is essential for the optimal function of numerous enzymes that are involved in mitochondrial energy metabolism (Wikipedia). Cardiolipin biosynthesis occurs mainly in the mitochondria, but there also exists an alternative synthesis route for CDP-diacylglycerol that takes place in the endoplasmic reticulum. This second route may supplement this pathway. All membrane-localized enzymes are coloured dark green in the image. First, dihydroxyacetone phosphate (or glycerone phosphate) from glycolysis is used by the cytosolic enzyme glycerol-3-phosphate dehydrogenase [NAD(+)] to synthesize sn-glycerol 3-phosphate. Second, the mitochondrial outer membrane enzyme glycerol-3-phosphate acyltransferase esterifies an acyl-group to the sn-1 position of sn-glycerol 3-phosphate to form 1-acyl-sn-glycerol 3-phosphate (lysophosphatidic acid or LPA). Third, the enzyme 1-acyl-sn-glycerol-3-phosphate acyltransferase converts LPA into phosphatidic acid (PA or 1,2-diacyl-sn-glycerol 3-phosphate) by esterifying an acyl-group to the sn-2 position of the glycerol backbone. PA is then transferred to the inner mitochondrial membrane to continue cardiolipin synthesis. Fourth, magnesium-dependent phosphatidate cytidylyltransferase catalyzes the conversion of PA into CDP-diacylglycerol. Fifth, CDP-diacylglycerol--glycerol-3-phosphate 3-phosphatidyltransferase synthesizes phosphatidylglycerophosphate (PGP). Sixth, phosphatidylglycerophosphatase and protein-tyrosine phosphatase dephosphorylates PGP to form phosphatidylglycerol (PG). Last, cardiolipin synthase catalyzes the synthesis of cardiolipin by transferring a phosphatidyl group from a second CDP-diacylglycerol to PG. It requires a divalent metal cation cofactor.

References:
PMID 3027100, PMID 3755721, PMID 3015943, PMID 1721057, PMID 16682971, PMID 16141072